# Cardiolipin Biosynthesis CL(15:1(11Z)/15:1(9Z)/16:1(11Z)/18:0) (SMP0011091, PW011949)

Organism: Saccharomyces cerevisiae
Category: Metabolic

## Summary
The biosynthesis of cardiolipin (CL) begins in the endoplasmic reticulum. Glycerone phosphate interacts with an NADPH resulting in the release of NADP and glycerol 3-phosphate. Glycerol 3-phosphate reacts with glycerol-3-phosphate O-acyltransferase resulting in the release of 1-acyl-sn-glycerol 3-phosphate (lysophosphatidic acid or LysoPA). The resulting compound reacts with an acyl-CoA via lysophosphatidate acyltransferase, resulting in the release of a phosphatidic acid (PA or 1,2-diacyl-sn-glycerol 3-phosphate). Phosphatidic acid is transported to the mitochondrial outer membrane. Once in, it gets transported into the mitochondrial inner membrane. The phosphatidic acid reacts with cytidine triphosphate through a phosphatidate cytidyltransferase resulting in the release of a CDP-diacylglycerol (CDP-DG). The resulting compound reacts with a glycerol 3-phosphate through a CDP-diacylglycerol-glycerol-3-phosphate 3-phosphatidyltransferase resulting in the release of cytidine monophosphate and phosphatidylglycerophosphate (PGP). PGP reacts with phosphatidylglycerophosphatase GEP4 resulting in the release of phosphatidylglycerol (PG). PG reacts with a CDP-DG through a cardiolipin synthase resulting in the release of CL and cytidine monophosphate. Cardiolipin remodelling begins with the removal of an acyl chain to form 1-monolysocardiolipin (1-MLCL) via the lipase Cld1p. This is followed by the enzyme Taz1p transferring an acyl chain from a phospholipid (e.g. phosphatidylcholine) to reform cardiolipin.

## Reactions and transport
1. Hydrogen Ion + Glycerone phosphate + NADPH => NADP + Glycerol 3-phosphate
2. (2E)-Hexadecenoyl-CoA + Glycerol 3-phosphate => Coenzyme A + 1-palmitoylglycerol 3-phosphate; catalysed by Glycerol-3-phosphate O-acyltransferase (GPT2, SCT1)
3. Palmityl-CoA + 1-palmitoylglycerol 3-phosphate => Coenzyme A + PA(15:1(11Z)/15:1(9Z)); catalysed by oleoyl-CoA: lysophosphatidate acyltransferase (LOA1, ALE1, TGL4, SLC1, TGL5)
4. Transport: PA(15:1(11Z)/15:1(9Z)) [Endoplasmic Reticulum] => PA(15:1(11Z)/15:1(9Z)) [Mitochondrial Outer Membrane]; transporter: ERMES COMPLEX (MMM1, MDM12, MDM10, MDM34)
5. Transport: PA(15:1(11Z)/15:1(9Z)) [Mitochondrial Outer Membrane] => PA(15:1(11Z)/15:1(9Z)) [Inner Membrane]; transporter: Ups1/Mdm35p heterodimer (UPS1, MDM35)
6. Cytidine triphosphate + PA(15:1(11Z)/15:1(9Z)) + Hydrogen Ion => CDP-DG(15:1(11Z)/15:1(9Z)) + Pyrophosphate; catalysed by Phosphatidate cytidylyltransferase (CDS1, TAM41); EC 2.7.7.41
7. CDP-DG(15:1(11Z)/15:1(9Z)) + Glycerol 3-phosphate => Cytidine monophosphate + Hydrogen Ion + PGP(15:1(11Z)/15:1(9Z)); catalysed by CDP-diacylglycerol--glycerol-3-phosphate 3-phosphatidyltransferase (PGS1); EC 2.7.8.5
8. Water + PGP(15:1(11Z)/15:1(9Z)) => PG(15:1(11Z)/15:1(9Z)) + Phosphate; catalysed by Phosphatidylglycerophosphatase GEP4, mitochondrial (GEP4); EC 3.1.3.27
9. PG(15:1(11Z)/15:1(9Z)) + CDP-DG(16:1(11Z)/18:0) => Cytidine monophosphate + Hydrogen Ion + CL(15:1(11Z)/15:1(9Z)/16:1(11Z)/18:0); catalysed by Cardiolipin synthase (CMP-forming) (CRD1); EC 2.7.8.41
10. CL(15:1(11Z)/15:1(9Z)/16:1(11Z)/18:0) => CL(15:1(11Z)/15:1(9Z)/16:1(11Z)/18:0) (the change is not specified)
11. CL(15:1(11Z)/15:1(9Z)/16:1(11Z)/18:0) => 1-MLCL(0:0/16:0/16:0/16:0); catalysed by lipase Cldp1 (CENPK1137D_3078)
12. 1-MLCL(0:0/16:0/16:0/16:0) => 2-MLCL(16:0/16:0/16:0/0:0)
13. 2-MLCL(16:0/16:0/16:0/0:0) => 2-MLCL(16:0/16:0/16:0/0:0) (the change is not specified)
14. 2-MLCL(16:0/16:0/16:0/0:0) => CL(15:1(11Z)/15:1(9Z)/16:1(11Z)/18:0); catalysed by transacylase Taz1p (CENPK1137D_1833)

## Proteins
Glycerol-3-phosphate O-acyltransferase 2 (GPT2, P36148); Glycerol-3-phosphate O-acyltransferase 1 (SCT1, P32784); acyl-CoA:lyso-phospholipid acyltransferase (ALE1, Q08548); Probable 1-acyl-sn-glycerol-3-phosphate acyltransferase (SLC1, P33333); Lipase 4 (TGL4, P36165); Lysophosphatidic acid:oleoyl-CoA acyltransferase 1 (LOA1, Q06508); Lipase 5 (TGL5, Q12043); CDP-diacylglycerol--glycerol-3-phosphate 3-phosphatidyltransferase (PGS1, P25578); Phosphatidate cytidylyltransferase, mitochondrial (TAM41, P53230); Phosphatidylglycerophosphatase GEP4, mitochondrial (GEP4, P38812); Protein UPS1, mitochondrial (UPS1, Q05776); Mitochondrial distribution and morphology protein 34 (MDM34, P53083); Phosphatidate cytidylyltransferase (CDS1, P38221); Mitochondrial distribution and morphology protein 35 (MDM35, O60200); Maintenance of mitochondrial morphology protein 1 (MMM1, P41800); Mitochondrial distribution and morphology protein 10 (MDM10, P18409); Mitochondrial distribution and morphology protein 12 (MDM12, Q92328); Cardiolipin synthase (CMP-forming) (CRD1, Q07560); lipase Cldp1 (CENPK1137D_3078, N1P9W4); transacylase Taz1p (CENPK1137D_1833, N1NWI7)

## Metabolites
(2E)-Hexadecenoyl-CoA; 1-MLCL(0:0/16:0/16:0/16:0); 1-palmitoylglycerol 3-phosphate; 2-MLCL(16:0/16:0/16:0/0:0); CDP-DG(15:1(11Z)/15:1(9Z)); CDP-DG(16:1(11Z)/18:0); CL(15:1(11Z)/15:1(9Z)/16:1(11Z)/18:0); Coenzyme A; Cytidine monophosphate; Cytidine triphosphate; Glycerol 3-phosphate; Glycerone phosphate; Hydrogen Ion; NADP; NADPH; PA(15:1(11Z)/15:1(9Z)); PG(15:1(11Z)/15:1(9Z)); PGP(15:1(11Z)/15:1(9Z)); Palmityl-CoA; Phosphate; Pyrophosphate; Water